Pathway: Microbial metabolism in diverse environments - Vreelandella venusta Y2 (part 2 of 2)
KEGG pathway hhh01120
Organism: Vreelandella venusta Y2 (Prokaryotes > Bacteria > other Gammaproteobacteria > Vreelandella)
Genes are placed on KEGG's reference pathway by orthology. The organism may not use every step.
Only part of this genome's gene assignments is listed here.

## Further reactions
  4-Methylcatechol <=> 3-Methyl-cis,cis-hexadienedioate. 4-Methylcatechol + Oxygen <=> 3-Methyl-cis,cis-hexadienedioate (R05299, EC 1.13.11.1). Catalysed by catechol 1,2-dioxygenase: catA.
  3-Methyl-cis,cis-hexadienedioate <=> 3-Methylmuconolactone (R09229, EC 5.5.1.1). Catalysed by muconate cycloisomerase: CLM76_07010.
  L-Glutamate <=> L-Glutamine. 2 L-Glutamate + NADP+ <=> L-Glutamine + 2-Oxoglutarate + NADPH + H+ (R00114, EC 1.4.1.13). Catalysed by glutamate synthase (NADPH) large chain: CLM76_09880; glutamate synthase (NADPH) small chain: CLM76_09885.
  L-Glutamate <=> 2-Oxoglutarate. L-Glutamate + NAD+ + H2O <=> 2-Oxoglutarate + Ammonia + NADH + H+ (R00243, EC 1.4.1.2). Catalysed by glutamate dehydrogenase: CLM76_11875.
  2-Oxoglutarate <=> Succinyl-CoA. 2-Oxoglutarate + CoA + NAD+ <=> Succinyl-CoA + CO2 + NADH + H+ (R08549, EC 1.2.1.105). Catalysed by 2-oxoglutarate dehydrogenase E1 component: CLM76_11625; dihydrolipoyl dehydrogenase: lpdA; 2-oxoglutarate dehydrogenase E2 component (dihydrolipoamide succinyltransferase): CLM76_11630.
  4-Aminobutanoate <=> Succinate semialdehyde. 4-Aminobutanoate + 2-Oxoglutarate <=> Succinate semialdehyde + L-Glutamate (R01648, EC 2.6.1.19). Catalysed by 4-aminobutyrate aminotransferase / (S)-3-amino-2-methylpropionate transaminase / 5-aminovalerate transaminase: gabT.
  L-Glutamate <=> L-Glutamyl-tRNA(Glu). tRNA(Glu) + L-Glutamate + ATP <=> L-Glutamyl-tRNA(Glu) + Diphosphate + AMP (R05578, EC 6.1.1.17). Catalysed by glutamyl-tRNA synthetase: CLM76_11580.
  L-Glutamyl-tRNA(Glu) <=> (S)-4-Amino-5-oxopentanoate. L-Glutamyl-tRNA(Glu) + NADPH + H+ <=> (S)-4-Amino-5-oxopentanoate + tRNA(Glu) + NADP+ (R04109, EC 1.2.1.70). Catalysed by glutamyl-tRNA reductase: CLM76_12380.
  (S)-4-Amino-5-oxopentanoate <=> 5-Aminolevulinate. 5-Aminolevulinate <=> (S)-4-Amino-5-oxopentanoate (R02272, EC 5.4.3.8). Catalysed by glutamate-1-semialdehyde 2,1-aminomutase: hemL (CLM76_05475).
  5-Aminolevulinate <=> Porphobilinogen. 2 5-Aminolevulinate <=> Porphobilinogen + 2 H2O (R00036, EC 4.2.1.24). Catalysed by porphobilinogen synthase: CLM76_02575.
  Porphobilinogen <=> Hydroxymethylbilane. 4 Porphobilinogen + H2O <=> Hydroxymethylbilane + 4 Ammonia (R00084, EC 2.5.1.61). Catalysed by hydroxymethylbilane synthase: CLM76_06235.
  Hydroxymethylbilane <=> Uroporphyrinogen III. Hydroxymethylbilane <=> Uroporphyrinogen III + H2O (R03165, EC 4.2.1.75). Catalysed by uroporphyrinogen-III synthase: CLM76_06230.
  Uroporphyrinogen III <=> Precorrin 2. 2 S-Adenosyl-L-methionine + Uroporphyrinogen III <=> 2 S-Adenosyl-L-homocysteine + Precorrin 2 (R03194, EC 2.1.1.107). Catalysed by uroporphyrin-III C-methyltransferase: cobA (CLM76_10445), cobA (CLM76_14280); uroporphyrin-III C-methyltransferase: CLM76_06225.
  Isocitrate <=> Glyoxylate. Isocitrate <=> Succinate + Glyoxylate (R00479, EC 4.1.3.1). Catalysed by isocitrate/methylisocitrate lyase: CLM76_11775.
  Isocitrate <=> 2-Oxoglutarate. Isocitrate + NAD+ <=> 2-Oxoglutarate + CO2 + NADH + H+ (R00709, EC 1.1.1.41). Catalysed by isocitrate dehydrogenase (NAD+): CLM76_01640.
  3-Phospho-D-glycerate <=> 3-Phosphonooxypyruvate. 3-Phospho-D-glycerate + NAD+ <=> 3-Phosphonooxypyruvate + NADH + H+ (R01513, EC 1.1.1.95). Catalysed by D-3-phosphoglycerate dehydrogenase / 2-oxoglutarate reductase: CLM76_06585, CLM76_06830.
  Glycerone phosphate <=> Methylglyoxal. Glycerone phosphate <=> Methylglyoxal + Orthophosphate (R01016, EC 4.2.3.3). Catalysed by methylglyoxal synthase: CLM76_13355.
  D-Fructose 6-phosphate <=> D-Fructose 1,6-bisphosphate. Diphosphate + D-Fructose 6-phosphate <=> Orthophosphate + D-Fructose 1,6-bisphosphate (R00764, EC 2.7.1.90). Catalysed by ATP-dependent phosphofructokinase / diphosphate-dependent phosphofructokinase: CLM76_15865.
  D-Ribose 5-phosphate <=> 5-Phospho-alpha-D-ribose 1-diphosphate. ATP + D-Ribose 5-phosphate <=> AMP + 5-Phospho-alpha-D-ribose 1-diphosphate (R01049, EC 2.7.6.1). Catalysed by ribose-phosphate pyrophosphokinase: CLM76_12355.
  Glutaconyl-1-CoA <=> Crotonoyl-CoA. Glutaconyl-1-CoA <=> Crotonoyl-CoA + CO2 (R03028, EC 1.3.8.6, 7.2.4.5). Catalysed by carboxybiotin decarboxylase: CLM76_09975.
  L-Serine <=> O-Acetyl-L-serine. L-Serine + Acetyl-CoA <=> O-Acetyl-L-serine + CoA (R00586, EC 2.3.1.30). Catalysed by serine O-acetyltransferase: cysE (CLM76_09140).
  L-Serine <=> 5,10-Methylenetetrahydromethanopterin. L-Serine + 5,6,7,8-Tetrahydromethanopterin <=> 5,10-Methylenetetrahydromethanopterin + Glycine + H2O (R09099, EC 2.1.2.1). Catalysed by glycine hydroxymethyltransferase: glyA.
  2-Phospho-D-glycerate <=> 3-Phospho-D-glycerate (R01518, EC 5.4.2.11, 5.4.2.12). Catalysed by 2,3-bisphosphoglycerate-independent phosphoglycerate mutase: CLM76_05220; 2,3-bisphosphoglycerate-dependent phosphoglycerate mutase: CLM76_06500.
  6-Phospho-D-gluconate <=> 6-Phospho-2-dehydro-D-gluconate. 6-Phospho-D-gluconate + NAD+ <=> 6-Phospho-2-dehydro-D-gluconate + NADH + H+ (R02032, EC 1.1.1.43). Catalysed by phosphogluconate 2-dehydrogenase: CLM76_17505.
  6-Phospho-D-gluconate <=> 6-Phospho-2-dehydro-D-gluconate. 6-Phospho-D-gluconate + NADP+ <=> 6-Phospho-2-dehydro-D-gluconate + NADPH + H+ (R02034, EC 1.1.1.43). Catalysed by phosphogluconate 2-dehydrogenase: CLM76_17505.
  alpha-D-Glucose 6-phosphate <=> beta-D-Fructose 6-phosphate (R02740, EC 5.3.1.9). Catalysed by glucose-6-phosphate isomerase: CLM76_13330, CLM76_17385, CLM76_17615.
  Toluate <=> cis-1,2-Dihydroxy-4-methylcyclohexa-3,5-diene-1-carboxylate. Toluate + Oxygen + NADPH + H+ <=> cis-1,2-Dihydroxy-4-methylcyclohexa-3,5-diene-1-carboxylate + NADP+ (R05291, EC 1.14.12.-). Catalysed by benzoate/toluate 1,2-dioxygenase subunit alpha: CLM76_07025, CLM76_07055; benzoate/toluate 1,2-dioxygenase subunit beta: benB; benzoate/toluate 1,2-dioxygenase reductase component: CLM76_07035.
  cis-1,2-Dihydroxy-4-methylcyclohexa-3,5-diene-1-carboxylate <=> 4-Methylcatechol. cis-1,2-Dihydroxy-4-methylcyclohexa-3,5-diene-1-carboxylate + NADP+ <=> 4-Methylcatechol + CO2 + NADPH + H+ (R05293, EC 1.3.1.67). Catalysed by dihydroxycyclohexadiene carboxylate dehydrogenase: benD.
  4-Hydroxybenzoate <=> Phenol. 4-Hydroxybenzoate <=> Phenol + CO2 (R01238, EC 4.1.1.61). Catalysed by flavin prenyltransferase: CLM76_13855.
  3,4-Dihydroxybenzoate <=> 3-Carboxy-cis,cis-muconate. 3,4-Dihydroxybenzoate + Oxygen <=> 3-Carboxy-cis,cis-muconate (R01631, EC 1.13.11.3). Catalysed by protocatechuate 3,4-dioxygenase, alpha subunit: pcaG (CLM76_07195); protocatechuate 3,4-dioxygenase, beta subunit: pcaH (CLM76_07190).
  Formate <=> CO2. Formate + NAD+ <=> H+ + CO2 + NADH (R00519, EC 1.17.1.9). Catalysed by formate dehydrogenase major subunit: CLM76_08030; formate dehydrogenase beta subunit: CLM76_12200.
  4-Hydroxybenzoate <=> 3,4-Dihydroxybenzoate. 4-Hydroxybenzoate + Oxygen + NADPH + H+ <=> 3,4-Dihydroxybenzoate + NADP+ + H2O (R01298, EC 1.14.13.2). Catalysed by p-hydroxybenzoate 3-monooxygenase: pobA (CLM76_07225).
  Benzoate <=> (1R,6S)-1,6-Dihydroxycyclohexa-2,4-diene-1-carboxylate. Benzoate + NADPH + H+ + Oxygen <=> (1R,6S)-1,6-Dihydroxycyclohexa-2,4-diene-1-carboxylate + NADP+ (R05622, EC 1.14.12.10). Catalysed by benzoate/toluate 1,2-dioxygenase subunit alpha: CLM76_07025, CLM76_07055; benzoate/toluate 1,2-dioxygenase subunit beta: benB; benzoate/toluate 1,2-dioxygenase reductase component: CLM76_07035.
  S-(Hydroxymethyl)glutathione <=> S-Formylglutathione. S-(Hydroxymethyl)glutathione + NAD+ <=> S-Formylglutathione + NADH + H+ (R06983, EC 1.1.1.284). Catalysed by S-(hydroxymethyl)glutathione dehydrogenase / alcohol dehydrogenase: CLM76_01405.
  S-Formylglutathione <=> Formate. S-Formylglutathione + H2O <=> Formate + Glutathione (R00527, EC 3.1.2.12). Catalysed by S-formylglutathione hydrolase: fghA (CLM76_01400).
  Salicylate <=> Catechol. Salicylate + Oxygen + NADH + H+ <=> Catechol + CO2 + NAD+ + H2O (R00818, EC 1.14.13.1). Catalysed by salicylate hydroxylase: salA (CLM76_07000).
  D-Gluconic acid <=> 6-Phospho-D-gluconate. ATP + D-Gluconic acid <=> ADP + 6-Phospho-D-gluconate (R01737, EC 2.7.1.12). Catalysed by gluconokinase: CLM76_11330.
  2-Keto-D-gluconic acid <=> 6-Phospho-2-dehydro-D-gluconate. ATP + 2-Keto-D-gluconic acid <=> ADP + 6-Phospho-2-dehydro-D-gluconate (R02658, EC 2.7.1.13). Catalysed by dehydrogluconokinase: CLM76_17500.
  L-Aspartate 4-semialdehyde <=> (2S,4S)-4-Hydroxy-2,3,4,5-tetrahydrodipicolinate. L-Aspartate 4-semialdehyde + Pyruvate <=> (2S,4S)-4-Hydroxy-2,3,4,5-tetrahydrodipicolinate + H2O (R10147, EC 4.3.3.7). Catalysed by 4-hydroxy-tetrahydrodipicolinate synthase: CLM76_00510, CLM76_02415.
  Ectoine <=> 5-Hydroxyectoine. Ectoine + 2-Oxoglutarate + Oxygen <=> 5-Hydroxyectoine + Succinate + CO2 (R08050, EC 1.14.11.55). Catalysed by ectoine hydroxylase: thpD (CLM76_02840).
  5-Hydroxyectoine <=> (2S,3S)-2-Acetamido-3-hydroxy-4-aminobutyrate. 5-Hydroxyectoine + H2O <=> (2S,3S)-2-Acetamido-3-hydroxy-4-aminobutyrate (R13638, EC 3.5.4.44). Catalysed by ectoine hydrolase: doeA.
  (2S,3S)-2-Acetamido-3-hydroxy-4-aminobutyrate <=> 4-Amino-L-allothreonine. (2S,3S)-2-Acetamido-3-hydroxy-4-aminobutyrate + H2O <=> 4-Amino-L-allothreonine + Acetate (R13639, EC 3.5.1.125). Catalysed by N2-acetyl-L-2,4-diaminobutanoate deacetylase: doeB.
  Pimeloyl-CoA <=> 6-Carboxyhex-2-enoyl-CoA. Pimeloyl-CoA + NAD+ <=> 6-Carboxyhex-2-enoyl-CoA + NADH + H+ (R05311, EC 1.3.1.62). Catalysed by pimeloyl-CoA dehydrogenase large subunit: CLM76_14940; pimeloyl-CoA dehydrogenase small subunit: CLM76_14935.
  3-Hydroxypimeloyl-CoA <=> 3-Oxopimeloyl-CoA. 3-Hydroxypimeloyl-CoA + NAD+ <=> 3-Oxopimeloyl-CoA + NADH + H+ (R05305, EC 1.1.1.35). Catalysed by 3-hydroxyacyl-CoA dehydrogenase / enoyl-CoA hydratase / 3-hydroxybutyryl-CoA epimerase / enoyl-CoA isomerase: CLM76_13115; 3-hydroxyacyl-CoA dehydrogenase: CLM76_14945.
  3-Oxopimeloyl-CoA <=> Glutaryl-CoA. 3-Oxopimeloyl-CoA + CoA <=> Glutaryl-CoA + Acetyl-CoA (R05586, EC 2.3.1.16). Catalysed by acetyl-CoA acyltransferase: CLM76_13120.
  Xanthine <=> Urate. Xanthine + NAD+ + H2O <=> Urate + NADH + H+ (R02103, EC 1.17.1.4). Catalysed by xanthine dehydrogenase small subunit: xdhA (CLM76_14640); xanthine dehydrogenase large subunit: xdhB (CLM76_14635).
  5-Hydroxyisourate <=> 5-Hydroxy-2-oxo-4-ureido-2,5-dihydro-1H-imidazole-5-carboxylate. 5-Hydroxyisourate + H2O <=> 5-Hydroxy-2-oxo-4-ureido-2,5-dihydro-1H-imidazole-5-carboxylate (R06601, EC 3.5.2.17). Catalysed by 5-hydroxyisourate hydrolase: uraH (CLM76_02110).
  (S)-Allantoin <=> Allantoate. (S)-Allantoin + H2O <=> Allantoate (R02425, EC 3.5.2.5). Catalysed by allantoinase: CLM76_02060.
  Urea <=> HCO3- + Ammonia. Urea + 2 H2O <=> HCO3- + 2 Ammonia (R13420, EC 3.5.1.5). Catalysed by urease subunit alpha: ureC (CLM76_06760); urease subunit beta: CLM76_06755; urease subunit gamma: ureA (CLM76_06750).
  Ammonia <=> L-Glutamine. ATP + L-Glutamate + Ammonia <=> ADP + Orthophosphate + L-Glutamine (R00253, EC 6.3.1.2). Catalysed by glutamine synthetase: glnA (CLM76_04120).
  (S)-Ureidoglycine <=> (S)-Ureidoglycolate. (S)-Ureidoglycine + H2O <=> (S)-Ureidoglycolate + Ammonia (R05554, EC 3.5.3.26). Catalysed by (S)-ureidoglycine aminohydrolase: CLM76_02025.
  (S)-Allantoin <=> (R)(-)-Allantoin (R03925, EC 5.1.99.3). Catalysed by allantoin racemase: CLM76_02065, CLM76_12095, CLM76_16055.
  Urate <=> 5-Hydroxyisourate. Urate + NADH + H+ + Oxygen <=> 5-Hydroxyisourate + NAD+ + H2O (R09514, EC 1.14.13.113). Catalysed by FAD-dependent urate hydroxylase: CLM76_11010.
  Acrylic acid <=> Propenoyl-CoA. Acetyl-CoA + Acrylic acid <=> Acetate + Propenoyl-CoA (R05509, EC 2.8.3.12). Catalysed by glutaconate CoA-transferase, subunit A: CLM76_07170; glutaconate CoA-transferase, subunit B: CLM76_07175.
  Acrylic acid <=> Acrylamide. Acrylic acid + Ammonia <=> Acrylamide + H2O (R05551, EC 3.5.1.4). Catalysed by amidase: CLM76_06870, CLM76_12060, CLM76_17490.
  3'-Phosphoadenylyl sulfate <=> Adenylyl sulfate. 3'-Phosphoadenylyl sulfate + H2O <=> Adenylyl sulfate + Orthophosphate (R00508, EC 3.1.3.7). Catalysed by 3'(2'), 5'-bisphosphate nucleotidase: cysQ (CLM76_17605).
  Thiosulfate <=> Sulfite. Thiosulfate + Cyanide ion <=> Sulfite + Thiocyanate (R01931, EC 2.8.1.1). Catalysed by thiosulfate/3-mercaptopyruvate sulfurtransferase: CLM76_01685, CLM76_17270.
  D-Glucose 1-phosphate <=> UDP-glucose. UTP + D-Glucose 1-phosphate <=> Diphosphate + UDP-glucose (R00289, EC 2.7.7.9). Catalysed by UTP--glucose-1-phosphate uridylyltransferase: CLM76_17610.
  UDP-glucose <=> UDP-glucuronate. UDP-glucose + H2O + 2 NAD+ <=> UDP-glucuronate + 2 NADH + 2 H+ (R00286, EC 1.1.1.22). Catalysed by UDPglucose 6-dehydrogenase: CLM76_15325, CLM76_17645.
  O-Phospho-L-serine <=> L-Serine. O-Phospho-L-serine + H2O <=> L-Serine + Orthophosphate (R00582, EC 3.1.3.3). Catalysed by phosphoserine phosphatase: serB (CLM76_17370).
  Ethanol <=> Acetaldehyde. Ethanol + NADP+ <=> Acetaldehyde + NADPH + H+ (R00746, EC 1.1.1.2). Catalysed by alcohol dehydrogenase (NADP+): CLM76_00620.
  Ethanol <=> Acetaldehyde. Ethanol + NAD+ <=> Acetaldehyde + NADH + H+ (R00754, EC 1.1.1.1). Catalysed by alcohol dehydrogenase: CLM76_05915; S-(hydroxymethyl)glutathione dehydrogenase / alcohol dehydrogenase: CLM76_01405; alcohol dehydrogenase, propanol-preferring: CLM76_05915, CLM76_01925.
  D-Fructose 1-phosphate <=> Glycerone phosphate. D-Fructose 1-phosphate <=> Glycerone phosphate + D-Glyceraldehyde (R02568, EC 4.1.2.13). Catalysed by fructose-bisphosphate aldolase, class II: CLM76_05130.
  alpha-D-Glucose <=> beta-D-Glucose (R01602, EC 5.1.3.3). Catalysed by aldose 1-epimerase: CLM76_11235.
  beta-D-Glucose <=> beta-D-Glucose 6-phosphate. ATP + beta-D-Glucose <=> ADP + beta-D-Glucose 6-phosphate (R01600, EC 2.7.1.2). Catalysed by glucokinase: glk (CLM76_13530).
  alpha-D-Glucose <=> alpha-D-Glucose 6-phosphate. ATP + alpha-D-Glucose <=> ADP + alpha-D-Glucose 6-phosphate (R01786, EC 2.7.1.2). Catalysed by glucokinase: glk.
  D-Glucose 1-phosphate <=> alpha-D-Glucose 6-phosphate (R00959, EC 5.4.2.2). Catalysed by phosphoglucomutase: CLM76_17620; phosphomannomutase / phosphoglucomutase: CLM76_08400.
  Butanoyl-CoA <=> Crotonoyl-CoA. Butanoyl-CoA + NAD+ <=> Crotonoyl-CoA + NADH + H+ (R01171, EC 1.3.1.44). Catalysed by enoyl-[acyl-carrier protein] reductase / trans-2-enoyl-CoA reductase (NAD+): CLM76_00975.
  Pyridoxamine <=> Pyridoxal. Pyridoxamine + H2O + Oxygen <=> Pyridoxal + Ammonia + Hydrogen peroxide (R01710, EC 1.4.3.5). Catalysed by pyridoxamine 5'-phosphate oxidase: pdxH (CLM76_15165).
  Pyridoxine <=> Pyridoxal. Pyridoxine + Oxygen <=> Pyridoxal + Hydrogen peroxide (R01711, EC 1.4.3.5). Catalysed by pyridoxamine 5'-phosphate oxidase: pdxH.
  L-Homoserine <=> O-Phospho-L-homoserine. ATP + L-Homoserine <=> ADP + O-Phospho-L-homoserine (R01771, EC 2.7.1.39). Catalysed by homoserine kinase type II: CLM76_02825.
  O-Phospho-L-homoserine <=> L-Threonine. O-Phospho-L-homoserine + H2O <=> L-Threonine + Orthophosphate (R01466, EC 4.2.3.1). Catalysed by threonine synthase: CLM76_03295, CLM76_10980.
  L-Threonine <=> Glycine. L-Threonine <=> Glycine + Acetaldehyde (R00751, EC 4.1.2.48). Catalysed by threonine aldolase: CLM76_00265, CLM76_10380.
  L-Homoserine <=> L-Aspartate 4-semialdehyde. L-Homoserine + NAD+ <=> L-Aspartate 4-semialdehyde + NADH + H+ (R01773, EC 1.1.1.3). Catalysed by homoserine dehydrogenase: CLM76_03300.
  L-Homoserine <=> L-Aspartate 4-semialdehyde. L-Homoserine + NADP+ <=> L-Aspartate 4-semialdehyde + NADPH + H+ (R01775, EC 1.1.1.3). Catalysed by homoserine dehydrogenase: CLM76_03300.
  L-Homoserine <=> O-Succinyl-L-homoserine. Succinyl-CoA + L-Homoserine <=> CoA + O-Succinyl-L-homoserine (R01777, EC 2.3.1.46). Catalysed by homoserine O-acetyltransferase/O-succinyltransferase: CLM76_03530, CLM76_09710.
  N-Succinyl-LL-2,6-diaminoheptanedioate <=> LL-2,6-Diaminoheptanedioate. N-Succinyl-LL-2,6-diaminoheptanedioate + H2O <=> Succinate + LL-2,6-Diaminoheptanedioate (R02734, EC 3.5.1.18). Catalysed by succinyl-diaminopimelate desuccinylase: CLM76_08465.
  LL-2,6-Diaminoheptanedioate <=> meso-2,6-Diaminoheptanedioate (R02735, EC 5.1.1.7). Catalysed by diaminopimelate epimerase: CLM76_06260.
  meso-2,6-Diaminoheptanedioate <=> L-Lysine. meso-2,6-Diaminoheptanedioate <=> L-Lysine + CO2 (R00451, EC 4.1.1.20). Catalysed by diaminopimelate decarboxylase: CLM76_01235, lysA (CLM76_06255).
  4-Hydroxy-3-methoxy-benzaldehyde <=> Vanillate. 4-Hydroxy-3-methoxy-benzaldehyde + NAD+ + H2O <=> Vanillate + NADH + H+ (R05699, EC 1.2.1.67). Catalysed by vanillin dehydrogenase: CLM76_07215.
  D-Fructose <=> D-Fructose 1-phosphate. Protein N(pi)-phospho-L-histidine + D-Fructose <=> Protein histidine + D-Fructose 1-phosphate (R03232, EC 2.7.1.202). Catalysed by fructose PTS system EIIBC or EIIC component: CLM76_13335.
  2-Carboxy-2,5-dihydro-5-oxofuran-2-acetate <=> 3-Carboxy-cis,cis-muconate (R03307, EC 5.5.1.2). Catalysed by 3-carboxy-cis,cis-muconate cycloisomerase: CLM76_07165.
  2-Carboxy-2,5-dihydro-5-oxofuran-2-acetate <=> 2-Oxo-2,3-dihydrofuran-5-acetate. 2-Carboxy-2,5-dihydro-5-oxofuran-2-acetate <=> 2-Oxo-2,3-dihydrofuran-5-acetate + CO2 (R03470, EC 4.1.1.44). Catalysed by 4-carboxymuconolactone decarboxylase: CLM76_06820; 3-oxoadipate enol-lactonase / 4-carboxymuconolactone decarboxylase: CLM76_07185.
  3-Hydroxy-3-(4-methylpent-3-en-1-yl)glutaryl-CoA <=> 7-Methyl-3-oxo-6-octenoyl-CoA. 3-Hydroxy-3-(4-methylpent-3-en-1-yl)glutaryl-CoA <=> 7-Methyl-3-oxo-6-octenoyl-CoA + Acetate (R08090, EC 4.1.3.4). Catalysed by hydroxymethylglutaryl-CoA lyase: CLM76_06785, CLM76_16395.
  7-Methyl-3-oxo-6-octenoyl-CoA <=> 5-Methylhex-4-enoyl-CoA + Acetyl-CoA. 7-Methyl-3-oxo-6-octenoyl-CoA + CoA <=> 5-Methylhex-4-enoyl-CoA + Acetyl-CoA (R08091, EC 2.3.1.16). Catalysed by acetyl-CoA acyltransferase: CLM76_13120.
  (2E)-5-Methylhexa-2,4-dienoyl-CoA <=> 3-Hydroxy-5-methylhex-4-enoyl-CoA. (2E)-5-Methylhexa-2,4-dienoyl-CoA + H2O <=> 3-Hydroxy-5-methylhex-4-enoyl-CoA (R08093, EC 4.2.1.17). Catalysed by 3-hydroxyacyl-CoA dehydrogenase / enoyl-CoA hydratase / 3-hydroxybutyryl-CoA epimerase / enoyl-CoA isomerase: CLM76_13115.
  3-Hydroxy-5-methylhex-4-enoyl-CoA <=> 5-Methyl-3-oxo-4-hexenoyl-CoA. 3-Hydroxy-5-methylhex-4-enoyl-CoA + NAD+ <=> 5-Methyl-3-oxo-4-hexenoyl-CoA + NADH + H+ (R08094, EC 1.1.1.35). Catalysed by 3-hydroxyacyl-CoA dehydrogenase / enoyl-CoA hydratase / 3-hydroxybutyryl-CoA epimerase / enoyl-CoA isomerase: CLM76_13115.
  5-Methyl-3-oxo-4-hexenoyl-CoA <=> 3-Methylcrotonyl-CoA. 5-Methyl-3-oxo-4-hexenoyl-CoA + CoA <=> 3-Methylcrotonyl-CoA + Acetyl-CoA (R08095, EC 2.3.1.16). Catalysed by acetyl-CoA acyltransferase: CLM76_13120.
  O-Phospho-L-serine <=> 3-Phosphonooxypyruvate. O-Phospho-L-serine + 2-Oxoglutarate <=> 3-Phosphonooxypyruvate + L-Glutamate (R04173, EC 2.6.1.52). Catalysed by phosphoserine aminotransferase: CLM76_15725.
  2,3,4,5-Tetrahydrodipicolinate <=> (2S,4S)-4-Hydroxy-2,3,4,5-tetrahydrodipicolinate. 2,3,4,5-Tetrahydrodipicolinate + NAD+ + H2O <=> (2S,4S)-4-Hydroxy-2,3,4,5-tetrahydrodipicolinate + NADH + H+ (R04198, EC 1.17.1.8). Catalysed by 4-hydroxy-tetrahydrodipicolinate reductase: CLM76_03705.
  2,3,4,5-Tetrahydrodipicolinate <=> (2S,4S)-4-Hydroxy-2,3,4,5-tetrahydrodipicolinate. 2,3,4,5-Tetrahydrodipicolinate + NADP+ + H2O <=> (2S,4S)-4-Hydroxy-2,3,4,5-tetrahydrodipicolinate + NADPH + H+ (R04199, EC 1.17.1.8). Catalysed by 4-hydroxy-tetrahydrodipicolinate reductase: CLM76_03705.
  3-Chloro-cis,cis-muconate <=> Protoanemonin. 3-Chloro-cis,cis-muconate <=> Protoanemonin + Hydrochloric acid + CO2 (R05390, EC 5.5.1.1). Catalysed by muconate cycloisomerase: CLM76_07010.
  2,3,4,5-Tetrahydrodipicolinate <=> N-Succinyl-2-L-amino-6-oxoheptanedioate. Succinyl-CoA + 2,3,4,5-Tetrahydrodipicolinate + H2O <=> CoA + N-Succinyl-2-L-amino-6-oxoheptanedioate (R04365, EC 2.3.1.117). Catalysed by 2,3,4,5-tetrahydropyridine-2,6-dicarboxylate N-succinyltransferase: dapD (CLM76_08470).
  N-Succinyl-LL-2,6-diaminoheptanedioate <=> N-Succinyl-2-L-amino-6-oxoheptanedioate. N-Succinyl-LL-2,6-diaminoheptanedioate + 2-Oxoglutarate <=> N-Succinyl-2-L-amino-6-oxoheptanedioate + L-Glutamate (R04475, EC 2.6.1.17). Catalysed by acetylornithine/N-succinyldiaminopimelate aminotransferase: CLM76_00960; N-succinyldiaminopimelate aminotransferase: dapC (CLM76_08480).
  Chloroacetaldehyde <=> Chloroacetic acid. Chloroacetaldehyde + NAD+ + H2O <=> Chloroacetic acid + NADH + H+ (R05286, EC 1.2.1.3). Catalysed by aldehyde dehydrogenase (NAD+): CLM76_07590.
  Chloroacetic acid <=> Glycolate. Chloroacetic acid + H2O <=> Glycolate + Hydrochloric acid (R05287, EC 3.8.1.2, 3.8.1.3). Catalysed by 2-haloacid dehalogenase: CLM76_01750, CLM76_06800; haloacetate dehalogenase: CLM76_01820.
  4-Methylmuconolactone <=> 3-Methyl-cis,cis-hexadienedioate (R05300, EC 5.5.1.1). Catalysed by muconate cycloisomerase: CLM76_07010.
  trans-3-Chloro-2-propene-1-ol <=> trans-3-Chloroallyl aldehyde. trans-3-Chloro-2-propene-1-ol + NAD+ <=> trans-3-Chloroallyl aldehyde + NADH + H+ (R05233, EC 1.1.1.1). Catalysed by alcohol dehydrogenase: CLM76_05915; S-(hydroxymethyl)glutathione dehydrogenase / alcohol dehydrogenase: CLM76_01405; alcohol dehydrogenase, propanol-preferring: CLM76_05915, CLM76_01925.
  trans-3-Chloroallyl aldehyde <=> trans-3-Chloroacrylic acid. trans-3-Chloroallyl aldehyde + H2O <=> trans-3-Chloroacrylic acid + 2 H+ (R05237, EC 1.2.1.3). Catalysed by aldehyde dehydrogenase (NAD+): CLM76_07590.
  cis-3-Chloro-2-propene-1-ol <=> cis-3-Chloroallyl aldehyde. cis-3-Chloro-2-propene-1-ol + NAD+ <=> cis-3-Chloroallyl aldehyde + NADH + H+ (R05234, EC 1.1.1.1). Catalysed by alcohol dehydrogenase: CLM76_05915; S-(hydroxymethyl)glutathione dehydrogenase / alcohol dehydrogenase: CLM76_01405; alcohol dehydrogenase, propanol-preferring: CLM76_05915, CLM76_01925.
  cis-3-Chloroallyl aldehyde <=> cis-3-Chloroacrylic acid. cis-3-Chloroallyl aldehyde + H2O <=> cis-3-Chloroacrylic acid + 2 H+ (R05238, EC 1.2.1.3). Catalysed by aldehyde dehydrogenase (NAD+): CLM76_07590.
  Benzoylacetyl-CoA <=> Benzoyl-CoA. Benzoylacetyl-CoA + CoA <=> Benzoyl-CoA + Acetyl-CoA (R05506, EC 2.3.1.16). Catalysed by acetyl-CoA acyltransferase: CLM76_13120.
  4-Chlorocatechol <=> 3-Chloro-cis,cis-muconate. 4-Chlorocatechol + Oxygen <=> 3-Chloro-cis,cis-muconate (R04258, EC 1.13.11.1). Catalysed by catechol 1,2-dioxygenase: catA.
  Urea-1-carboxylate <=> CO2. Urea-1-carboxylate + H2O <=> 2 CO2 + 2 Ammonia (R00005, EC 3.5.1.54). Catalysed by allophanate hydrolase: atzF (CLM76_17335).
  1-Hydroxy-2-naphthoate <=> Naphthalene-1,2-diol. 1-Hydroxy-2-naphthoate + NADH + H+ + Oxygen <=> Naphthalene-1,2-diol + CO2 + NAD+ + H2O (R05632, EC 1.14.13.1). Catalysed by salicylate hydroxylase: salA.
  3-Methylsalicylate <=> 2,3-Dihydroxytoluene. 3-Methylsalicylate + Oxygen + NADH + H+ <=> 2,3-Dihydroxytoluene + NAD+ + CO2 + H2O (R06915, EC 1.14.13.1). Catalysed by salicylate hydroxylase: salA.
  1-Hydroxymethylnaphthalene <=> 1-Naphthaldehyde. 1-Hydroxymethylnaphthalene + NAD+ <=> 1-Naphthaldehyde + NADH + H+ (R06917, EC 1.1.1.1). Catalysed by alcohol dehydrogenase: CLM76_05915; S-(hydroxymethyl)glutathione dehydrogenase / alcohol dehydrogenase: CLM76_01405; alcohol dehydrogenase, propanol-preferring: CLM76_05915, CLM76_01925.
  (2-Naphthyl)methanol <=> 2-Naphthaldehyde. (2-Naphthyl)methanol + NAD+ <=> 2-Naphthaldehyde + NADH + H+ (R06927, EC 1.1.1.1). Catalysed by alcohol dehydrogenase: CLM76_05915; S-(hydroxymethyl)glutathione dehydrogenase / alcohol dehydrogenase: CLM76_01405; alcohol dehydrogenase, propanol-preferring: CLM76_05915, CLM76_01925.
  4-Hydroxymethylsalicylate <=> 4-Hydroxymethylcatechol. 4-Hydroxymethylsalicylate + Oxygen + NADH + H+ <=> 4-Hydroxymethylcatechol + NAD+ + H2O + CO2 (R06936, EC 1.14.13.1). Catalysed by salicylate hydroxylase: salA.
  4-Methylsalicylate <=> 4-Methylcatechol. 4-Methylsalicylate + Oxygen + NADH + H+ <=> 4-Methylcatechol + NAD+ + H2O + CO2 (R06939, EC 1.14.13.1). Catalysed by salicylate hydroxylase: salA.
  2-Phenylacetamide <=> Phenylacetic acid. 2-Phenylacetamide + H2O <=> Phenylacetic acid + Ammonia (R02540, EC 3.5.1.4). Catalysed by amidase: CLM76_06870, CLM76_12060, CLM76_17490.
  Benzamide <=> Benzoate. Benzamide + H2O <=> Benzoate + Ammonia (R05590, EC 3.5.1.4). Catalysed by amidase: CLM76_06870, CLM76_12060, CLM76_17490.
  Trinitrotoluene <=> 4-Hydroxylamino-2,6-dinitrotoluene. Trinitrotoluene + 2 NADPH + 2 H+ <=> 4-Hydroxylamino-2,6-dinitrotoluene + 2 NADP+ + H2O (R08014, EC 1.-.-.-). Catalysed by N-ethylmaleimide reductase: CLM76_07680.
  Trinitrotoluene <=> 4-Hydroxylamino-2,6-dinitrotoluene. Trinitrotoluene + 2 NADH + 2 H+ <=> 4-Hydroxylamino-2,6-dinitrotoluene + 2 NAD+ + H2O (R08017, EC 1.-.-.-). Catalysed by N-ethylmaleimide reductase: CLM76_07680.
  Trinitrotoluene <=> 2-Hydroxylamino-4,6-dinitrotoluene. Trinitrotoluene + 2 NADH + 2 H+ <=> 2-Hydroxylamino-4,6-dinitrotoluene + 2 NAD+ + H2O (R08042, EC 1.-.-.-). Catalysed by N-ethylmaleimide reductase: CLM76_07680.
  2-Fluorobenzoate <=> 2-Fluorocyclohexadiene-cis,cis-1,2-diol-1-carboxylate. 2-Fluorobenzoate + NADH + H+ + Oxygen <=> 2-Fluorocyclohexadiene-cis,cis-1,2-diol-1-carboxylate + NAD+ (R08100, EC 1.14.12.10). Catalysed by benzoate/toluate 1,2-dioxygenase subunit alpha: CLM76_07025, CLM76_07055; benzoate/toluate 1,2-dioxygenase subunit beta: benB; benzoate/toluate 1,2-dioxygenase reductase component: CLM76_07035.
  2-Fluorobenzoate <=> 6-Fluorocyclohexadiene-cis,cis-1,2-diol-1-carboxylate. 2-Fluorobenzoate + NADH + H+ + Oxygen <=> 6-Fluorocyclohexadiene-cis,cis-1,2-diol-1-carboxylate + NAD+ (R08101, EC 1.14.12.10). Catalysed by benzoate/toluate 1,2-dioxygenase subunit alpha: CLM76_07025, CLM76_07055; benzoate/toluate 1,2-dioxygenase subunit beta: benB; benzoate/toluate 1,2-dioxygenase reductase component: CLM76_07035.
  3-Fluorocatechol <=> 2-Fluoro-cis,cis-muconate. 3-Fluorocatechol + Oxygen <=> 2-Fluoro-cis,cis-muconate (R08114, EC 1.13.11.1). Catalysed by catechol 1,2-dioxygenase: catA.
  4-Fluorocatechol <=> 3-Fluoro-cis,cis-muconate. 4-Fluorocatechol + Oxygen <=> 3-Fluoro-cis,cis-muconate (R08115, EC 1.13.11.1). Catalysed by catechol 1,2-dioxygenase: catA.
  3-Fluoro-cis,cis-muconate <=> 4-Fluoromuconolactone (R08116, EC 5.5.1.1). Catalysed by muconate cycloisomerase: CLM76_07010.
  3-Fluorobenzoate <=> 3-Fluorocyclohexadiene-cis,cis-1,2-diol-1-carboxylate. 3-Fluorobenzoate + NADH + Oxygen + H+ <=> 3-Fluorocyclohexadiene-cis,cis-1,2-diol-1-carboxylate + NAD+ (R08108, EC 1.14.12.10). Catalysed by benzoate/toluate 1,2-dioxygenase subunit alpha: CLM76_07025, CLM76_07055; benzoate/toluate 1,2-dioxygenase subunit beta: benB; benzoate/toluate 1,2-dioxygenase reductase component: CLM76_07035.
  3-Fluorocyclohexadiene-cis,cis-1,2-diol-1-carboxylate <=> 3-Fluorocatechol. 3-Fluorocyclohexadiene-cis,cis-1,2-diol-1-carboxylate + NAD+ <=> 3-Fluorocatechol + NADH + CO2 + H+ (R08111, EC 1.3.1.25). Catalysed by dihydroxycyclohexadiene carboxylate dehydrogenase: benD.
  3-Fluorobenzoate <=> 5-Fluorocyclohexadiene-cis,cis-1,2-diol-1-carboxylate. 3-Fluorobenzoate + NADH + H+ + Oxygen <=> 5-Fluorocyclohexadiene-cis,cis-1,2-diol-1-carboxylate + NAD+ (R08109, EC 1.14.12.10). Catalysed by benzoate/toluate 1,2-dioxygenase subunit alpha: CLM76_07025, CLM76_07055; benzoate/toluate 1,2-dioxygenase subunit beta: benB; benzoate/toluate 1,2-dioxygenase reductase component: CLM76_07035.
  5-Fluorocyclohexadiene-cis,cis-1,2-diol-1-carboxylate <=> 4-Fluorocatechol. 5-Fluorocyclohexadiene-cis,cis-1,2-diol-1-carboxylate + NAD+ <=> 4-Fluorocatechol + NADH + CO2 + H+ (R08112, EC 1.3.1.25). Catalysed by dihydroxycyclohexadiene carboxylate dehydrogenase: benD.
  4-Fluorobenzoate <=> 4-Fluorocyclohexadiene-cis,cis-1,2-diol-1-carboxylate. 4-Fluorobenzoate + NADH + H+ + Oxygen <=> 4-Fluorocyclohexadiene-cis,cis-1,2-diol-1-carboxylate + NAD+ (R08110, EC 1.14.12.10). Catalysed by benzoate/toluate 1,2-dioxygenase subunit alpha: CLM76_07025, CLM76_07055; benzoate/toluate 1,2-dioxygenase subunit beta: benB; benzoate/toluate 1,2-dioxygenase reductase component: CLM76_07035.
  4-Fluorocyclohexadiene-cis,cis-1,2-diol-1-carboxylate <=> 4-Fluorocatechol. 4-Fluorocyclohexadiene-cis,cis-1,2-diol-1-carboxylate + NAD+ <=> 4-Fluorocatechol + NADH + CO2 + H+ (R08113, EC 1.3.1.25). Catalysed by dihydroxycyclohexadiene carboxylate dehydrogenase: benD.
  Tetrachlorocatechol <=> Tetrachloro-cis,cis-muconate. Tetrachlorocatechol + Oxygen <=> Tetrachloro-cis,cis-muconate (R09134, EC 1.13.11.1). Catalysed by catechol 1,2-dioxygenase: catA.
  Oxamate <=> Ammonia + Oxalate. Oxamate + H2O <=> Oxalate + Ammonia (R11617, EC 3.5.1.126). Catalysed by oxamate amidohydrolase: CLM76_11945.
  3,24-Dioxocholest-4-en-26-oyl-CoA <=> 3-Oxochol-4-en-24-oyl-CoA. 3,24-Dioxocholest-4-en-26-oyl-CoA + CoA <=> 3-Oxochol-4-en-24-oyl-CoA + Propanoyl-CoA (R13467, EC 2.3.1.16). Catalysed by acetyl-CoA acyltransferase: CLM76_13120.
  3,22-Dioxochol-4-en-24-oyl-CoA <=> 3-Oxopregnene-20-carboxyl-CoA. 3,22-Dioxochol-4-en-24-oyl-CoA + CoA <=> 3-Oxopregnene-20-carboxyl-CoA + Acetyl-CoA (R13471, EC 2.3.1.16). Catalysed by acetyl-CoA acyltransferase: CLM76_13120.
  3-[(3aS,4S,5R,7aS)-5-Hydroxy-7a-methyl-1-oxooctahydro-1H-inden-4-yl]-3-oxopropanoyl-CoA <=> (3aS,4S,5R,7aS)-5-Hydroxy-7a-methyl-1-oxooctahydro-1H-indene-4-carboxyl-CoA + Acetyl-CoA. 3-[(3aS,4S,5R,7aS)-5-Hydroxy-7a-methyl-1-oxooctahydro-1H-inden-4-yl]-3-oxopropanoyl-CoA + CoA <=> (3aS,4S,5R,7aS)-5-Hydroxy-7a-methyl-1-oxooctahydro-1H-indene-4-carboxyl-CoA + Acetyl-CoA (R13479, EC 2.3.1.16). Catalysed by acetyl-CoA acyltransferase: CLM76_13120.
  9-Carboxy-6-methyl-3,7-dioxononanoyl-CoA <=> 7-Carboxy-4-methyl-5-oxoheptanoyl-CoA. 9-Carboxy-6-methyl-3,7-dioxononanoyl-CoA + CoA <=> 7-Carboxy-4-methyl-5-oxoheptanoyl-CoA + Acetyl-CoA (R13483, EC 2.3.1.16). Catalysed by acetyl-CoA acyltransferase: CLM76_13120.
  Guanidine <=> Carboxyguanidine. ATP + Guanidine + HCO3- <=> ADP + Orthophosphate + Carboxyguanidine (R13626, EC 6.3.4.26). Catalysed by urea/guanidine carboxylase: uca (CLM76_17320).
  Carboxyguanidine <=> Urea-1-carboxylate. Carboxyguanidine + H2O <=> Urea-1-carboxylate + Ammonia (R13628, EC 3.5.1.140). Catalysed by carboxyguanidine deiminase: CLM76_17310; carboxyguanidine deiminase: CLM76_17315.

## Other genes on the map
  CLM76_06985: 3-keto-5-aminohexanoate cleavage protein [K27848; EC 2.3.1.318]

## Modules complete in this genome
  Ectoine biosynthesis, aspartate => ectoine (M00033)
  Pentose phosphate pathway, non-oxidative phase, fructose-6P => ribose-5P (M00007)
  Entner-Doudoroff pathway, glucose-6P => glyceraldehyde-3P + pyruvate (M00008)
  Dissimilatory nitrate reduction, nitrate => ammonia (M00530)
  Benzoate degradation, benzoate => catechol / methylbenzoate => methylcatechol (M00551)
  Catechol ortho-cleavage, catechol => 3-oxoadipate (M00568)
  Phosphate acetyltransferase-acetate kinase pathway, acetyl-CoA => acetate (M00579)
  CAM (Crassulacean acid metabolism), dark (M00168)
  Ectoine degradation, ectoine => aspartate (M00919)
  Methylcitrate cycle (M00982)

## Related pathways
  Glycolysis / Gluconeogenesis; Citrate cycle (TCA cycle); Pentose phosphate pathway; Fructose and mannose metabolism; Ascorbate and aldarate metabolism; Purine metabolism; Glycine, serine and threonine metabolism; Lysine biosynthesis; Lysine degradation; Tyrosine metabolism; Phenylalanine metabolism; Chlorocyclohexane and chlorobenzene degradation; Benzoate degradation; Fluorobenzoate degradation; Inositol phosphate metabolism; Pyruvate metabolism; Dioxin degradation; Xylene degradation; Toluene degradation; Polycyclic aromatic hydrocarbon degradation; Chloroalkane and chloroalkene degradation; Naphthalene degradation; Aminobenzoate degradation; Glyoxylate and dicarboxylate metabolism; Nitrotoluene degradation; Styrene degradation; Methane metabolism; Carbon fixation by Calvin cycle; Other carbon fixation pathways; Vitamin B6 metabolism; Nicotinate and nicotinamide metabolism; Atrazine degradation; Pinene, camphor and geraniol degradation; Nitrogen metabolism; Sulfur metabolism; Caprolactam degradation
